AGORA 1.03 Clostridium viride DSM 6836: Fatty acid oxidation
Organism: Clostridium viride DSM 6836
8 reactions and 5 genes.

1. acetyl-CoA C-acyltransferase (butanoyl-CoA) (r), EC 2.3.1.16, 2.3.1.9
   Acetyl-CoA + Butanoyl-CoA ⇌ 3-Oxohexanoyl-CoA + Coenzyme A  (cytosol)
   Genes: (g.240353.CDS.1797 or g.240353.CDS.1779 or g.240353.CDS.656) or (g.240353.CDS.656 or g.240353.CDS.1797 or g.240353.CDS.1779)

2. acetyl-CoA C-acyltransferase (hexanoyl-CoA) (r), EC 2.3.1.9
   Acetyl-CoA + Hexanoyl-CoA (n-C6:0CoA) ⇌ 3-Oxooctanoyl-CoA + Coenzyme A  (cytosol)
   Genes: g.240353.CDS.1779 or g.240353.CDS.1797 or g.240353.CDS.656

3. acetyl-CoA C-acyltransferase (octanoyl-CoA) (r), EC 2.3.1.16, 2.3.1.9
   Acetyl-CoA + Octanoyl-CoA (n-C8:0CoA) ⇌ 3-Oxodecanoyl-CoA + Coenzyme A  (cytosol)
   Genes: g.240353.CDS.656 or g.240353.CDS.1779 or g.240353.CDS.1797

4. acetyl-CoA C-acyltransferase (decanoyl-CoA) (r), EC 2.3.1.9
   Acetyl-CoA + Decanoyl-CoA (n-C10:0CoA) ⇌ 3-Oxododecanoyl-CoA + Coenzyme A  (cytosol)
   Genes: g.240353.CDS.1779 or g.240353.CDS.1797 or g.240353.CDS.656

5. acetyl-CoA C-acyltransferase (dodecanoyl-CoA) (r), EC 2.3.1.16, 2.3.1.9
   Acetyl-CoA + Dodecanoyl-CoA (n-C12:0CoA) ⇌ 3-Oxotetradecanoyl-CoA + Coenzyme A  (cytosol)
   Genes: g.240353.CDS.656 or g.240353.CDS.1797 or g.240353.CDS.1779

6. acetyl-CoA C-acyltransferase (tetradecanoyl-CoA) (r), EC 2.3.1.155, 2.3.1.16, 2.3.1.9
   Acetyl-CoA + Tetradecanoyl-CoA (n-C14:0CoA) ⇌ 3-oxopalmitoyl-CoA(4-) + Coenzyme A  (cytosol)
   Genes: g.240353.CDS.656 or g.240353.CDS.1779 or g.240353.CDS.1797

7. Acetyl Coenzyme A Acp Transacylase, EC 2.3.1.-, 2.3.1.179, 2.3.1.180
   acyl carrier protein + Acetyl-CoA ⇌ Acetyl-ACP + Coenzyme A  (cytosol)
   Genes: unknown gene and g.240353.CDS.1269

8. Malonyl Coenzyme A-Acp Transacylase, EC 2.3.1.-, 2.3.1.0, 2.3.1.39
   acyl carrier protein + Malonyl-CoA ⇌ Coenzyme A + Malonyl-[acyl-carrier protein]  (cytosol)
   Genes: g.240353.CDS.1168